KBase model GCF_000242455.2: Amino sugar and nucleotide sugar metabolism
Organism: Singulisphaera acidiphila DSM 18658
11 reactions and 29 genes.
The model file names no subsystems; reactions are grouped by the subsystem or pathway that their identifiers have in BiGG, VMH, KEGG or MetaCyc, so a group may be only a fragment of its pathway.

1. N-Acetylneuraminate pyruvate-lyase (N-acetyl-D-mannosamine-forming), EC 2.7.1.59, 4.1.3.3, 4.2.1.66
   Neu5Ac <-> Pyruvate + N-Acetyl-D-mannosamine  (cytosol)
   Genes: SINAC_RS10355

2. N-Acetyl-D-glucosamine-6-phosphate amidohydrolase, EC 3.5.1.25
   H2O + N-Acetyl-D-glucosamine 6-phosphate <-> Acetate + D-Glucosamine phosphate  (cytosol)
   Genes: SINAC_RS24990

3. D-glucosamine-6-phosphate aminohydrolase (ketol isomerizing), EC 3.5.99.6
   H2O + D-Glucosamine phosphate -> NH3 + D-fructose-6-phosphate  (cytosol)
   Genes: SINAC_RS26040 and SINAC_RS35620

4. D-Glucosamine 1-phosphate 1,6-phosphomutase, EC 5.4.2.10
   D-Glucosamine1-phosphate <-> D-Glucosamine phosphate  (cytosol)
   Genes: SINAC_RS26460 and SINAC_RS28560

5. UDP-N-acetylmuramate:NADP+ oxidoreductase, EC 1.1.1.158, 1.3.1.98
   NADP + UDP-MurNAc <-> NADPH + H+ + UDP-N-acetylglucosamine enolpyruvate  (cytosol)
   Genes: SINAC_RS30145

6. Acetyl-CoA:D-glucosamine-1-phosphate N-acetyltransferase, EC 2.3.1.157
   Acetyl-CoA + D-Glucosamine1-phosphate -> CoA + H+ + N-Acetyl-D-glucosamine1-phosphate  (cytosol)
   Genes: SINAC_RS31040 and SINAC_RS12100

7. UTP:N-acetyl-alpha-D-glucosamine-1-phosphate uridylyltransferase, EC 2.7.7.23
   UTP + N-Acetyl-D-glucosamine1-phosphate <-> PPi + UDP-N-acetylglucosamine  (cytosol)
   Genes: (SINAC_RS31040 and SINAC_RS12100) or SINAC_RS25420

8. UDP-N-acetyl-D-glucosamine 2-epimerase, EC 3.2.1.183, 5.1.3.14
   H2O + UDP-N-acetylglucosamine -> UDP + N-Acetyl-D-mannosamine  (cytosol)
   Genes: SINAC_RS19060 and SINAC_RS26740

9. UDP-N-acetyl-D-glucosamine 4-epimerase, EC 5.1.3.2, 5.1.3.7
   UDP-N-acetylglucosamine <-> UDP-N-acetyl-D-galactosamine  (cytosol)
   Genes: SINAC_RS15170 and SINAC_RS32710 and SINAC_RS19220 and SINAC_RS21685 and SINAC_RS19080 and SINAC_RS31315 and SINAC_RS12090 and SINAC_RS25360 and SINAC_RS21565 and SINAC_RS04750 and SINAC_RS19140 and SINAC_RS03550 and SINAC_RS26735 and SINAC_RS19255 and SINAC_RS19085 and SINAC_RS26955 and SINAC_RS19300

10. UDP-N-acetyl-D-glucosamine 2-epimerase, EC 5.1.3.14
   UDP-N-acetylglucosamine <-> UDP-N-acetyl-D-mannosamine  (cytosol)
   Genes: SINAC_RS19060 and SINAC_RS26740

11. Phosphoenolpyruvate:UDP-N-acetyl-D-glucosamine 1-carboxyvinyl-transferase, EC 2.5.1.7
   UDP-N-acetylglucosamine + Phosphoenolpyruvate -> Phosphate + UDP-N-acetylglucosamine enolpyruvate  (cytosol)